# Fatty acid degradation - Flavobacterium psychrophilum V4-24
KEGG pathway fpw00071
Organism: Flavobacterium psychrophilum V4-24 (Prokaryotes > Bacteria > Bacteroidota > Flavobacterium)
Genes are placed on KEGG's reference pathway by orthology. The organism may not use every step.
Only part of this genome's gene assignments is listed here.
Class: Metabolism > Lipid metabolism

Reactions:
* (S)-3-Hydroxyhexadecanoyl-CoA <=> 3-Oxopalmitoyl-CoA. (S)-3-Hydroxyhexadecanoyl-CoA + NAD+ <=> 3-Oxopalmitoyl-CoA + NADH + H+ (R04737, EC 1.1.1.35). Catalysed by 3-hydroxyacyl-CoA dehydrogenase: IA04_08290.
* 3-Oxopalmitoyl-CoA <=> Tetradecanoyl-CoA + Acetyl-CoA. Tetradecanoyl-CoA + Acetyl-CoA <=> CoA + 3-Oxopalmitoyl-CoA (R03991, EC 2.3.1.16). Catalysed by acetyl-CoA acyltransferase: IA04_08300.
* (S)-3-Hydroxytetradecanoyl-CoA <=> 3-Oxotetradecanoyl-CoA. (S)-3-Hydroxytetradecanoyl-CoA + NAD+ <=> 3-Oxotetradecanoyl-CoA + NADH (R04739, EC 1.1.1.35). Catalysed by 3-hydroxyacyl-CoA dehydrogenase: IA04_08290.
* 3-Oxotetradecanoyl-CoA <=> Lauroyl-CoA + Acetyl-CoA. Lauroyl-CoA + Acetyl-CoA <=> CoA + 3-Oxotetradecanoyl-CoA (R03858, EC 2.3.1.16). Catalysed by acetyl-CoA acyltransferase: IA04_08300.
* (S)-3-Hydroxydodecanoyl-CoA <=> 3-Oxododecanoyl-CoA. (S)-3-Hydroxydodecanoyl-CoA + NAD+ <=> 3-Oxododecanoyl-CoA + NADH + H+ (R04741, EC 1.1.1.35). Catalysed by 3-hydroxyacyl-CoA dehydrogenase: IA04_08290.
* 3-Oxododecanoyl-CoA <=> Decanoyl-CoA + Acetyl-CoA. Decanoyl-CoA + Acetyl-CoA <=> CoA + 3-Oxododecanoyl-CoA (R04742, EC 2.3.1.16). Catalysed by acetyl-CoA acyltransferase: IA04_08300.
* (S)-Hydroxydecanoyl-CoA <=> 3-Oxodecanoyl-CoA. (S)-Hydroxydecanoyl-CoA + NAD+ <=> 3-Oxodecanoyl-CoA + NADH + H+ (R04743, EC 1.1.1.35). Catalysed by 3-hydroxyacyl-CoA dehydrogenase: IA04_08290.
* 3-Oxodecanoyl-CoA <=> Octanoyl-CoA + Acetyl-CoA. Octanoyl-CoA + Acetyl-CoA <=> CoA + 3-Oxodecanoyl-CoA (R03778, EC 2.3.1.16). Catalysed by acetyl-CoA acyltransferase: IA04_08300.
* (S)-3-Hydroxyoctanoyl-CoA <=> 3-Oxooctanoyl-CoA. (S)-3-Hydroxyoctanoyl-CoA + NAD+ <=> 3-Oxooctanoyl-CoA + NADH + H+ (R04745, EC 1.1.1.35). Catalysed by 3-hydroxyacyl-CoA dehydrogenase: IA04_08290.
* 3-Oxooctanoyl-CoA <=> Hexanoyl-CoA + Acetyl-CoA. Hexanoyl-CoA + Acetyl-CoA <=> CoA + 3-Oxooctanoyl-CoA (R04747, EC 2.3.1.16). Catalysed by acetyl-CoA acyltransferase: IA04_08300.
* (S)-Hydroxyhexanoyl-CoA <=> 3-Oxohexanoyl-CoA. (S)-Hydroxyhexanoyl-CoA + NAD+ <=> 3-Oxohexanoyl-CoA + NADH + H+ (R04748, EC 1.1.1.35). Catalysed by 3-hydroxyacyl-CoA dehydrogenase: IA04_08290.
* 3-Oxohexanoyl-CoA <=> Butanoyl-CoA + Acetyl-CoA. Acetyl-CoA + Butanoyl-CoA <=> CoA + 3-Oxohexanoyl-CoA (R01177, EC 2.3.1.16, 2.3.1.9). Catalysed by acetyl-CoA C-acetyltransferase: IA04_03775, IA04_07580; acetyl-CoA acyltransferase: IA04_08300.
* (S)-3-Hydroxybutanoyl-CoA <=> Acetoacetyl-CoA. (S)-3-Hydroxybutanoyl-CoA + NAD+ <=> Acetoacetyl-CoA + NADH + H+ (R01975, EC 1.1.1.35). Catalysed by 3-hydroxyacyl-CoA dehydrogenase: IA04_08290.
* Acetoacetyl-CoA <=> Acetyl-CoA. 2 Acetyl-CoA <=> CoA + Acetoacetyl-CoA (R00238, EC 2.3.1.16, 2.3.1.9). Catalysed by acetyl-CoA C-acetyltransferase: IA04_03775, IA04_07580; acetyl-CoA acyltransferase: IA04_08300.
* Hexadecanoic acid <=> Palmitoyl-CoA. ATP + Hexadecanoic acid + CoA <=> AMP + Palmitoyl-CoA + Diphosphate (R01280, EC 6.2.1.3). Catalysed by long-chain-fatty-acid---CoA ligase: IA04_08275.
* Glutaryl-CoA => Crotonoyl-CoA. Glutaryl-CoA + FAD <=> FADH2 + Crotonoyl-CoA + CO2 (R02487, EC 1.3.8.6). Catalysed by glutaryl-CoA dehydrogenase: IA04_01630.
* Aldehyde <=> Fatty acid. Aldehyde + NAD+ + H2O <=> Fatty acid + NADH + H+ (R00631, EC 1.2.1.3). Catalysed by aldehyde dehydrogenase (NAD+): IA04_04085.

Modules complete in this genome:
* beta-Oxidation, acyl-CoA synthesis (M00086)
